Organism: Homo sapiens

Associated metabolites:
DG(22:4(7Z,10Z,13Z,16Z)/20:1(11Z)/0:0); DG(22:4(7Z,10Z,13Z,16Z)/20:2(11Z,14Z)/0:0); DG(22:4(7Z,10Z,13Z,16Z)/20:3(5Z,8Z,11Z)/0:0); DG(22:4(7Z,10Z,13Z,16Z)/20:3(8Z,11Z,14Z)/0:0); DG(22:4(7Z,10Z,13Z,16Z)/20:4(5Z,8Z,11Z,14Z)/0:0); DG(22:4(7Z,10Z,13Z,16Z)/20:4(8Z,11Z,14Z,17Z)/0:0); DG(22:4(7Z,10Z,13Z,16Z)/20:5(5Z,8Z,11Z,14Z,17Z)/0:0); DG(22:4(7Z,10Z,13Z,16Z)/22:0/0:0); DG(22:4(7Z,10Z,13Z,16Z)/22:1(13Z)/0:0); DG(22:4(7Z,10Z,13Z,16Z)/22:2(13Z,16Z)/0:0); DG(22:4(7Z,10Z,13Z,16Z)/22:4(7Z,10Z,13Z,16Z)/0:0); DG(22:4(7Z,10Z,13Z,16Z)/22:5(4Z,7Z,10Z,13Z,16Z)/0:0); DG(22:4(7Z,10Z,13Z,16Z)/22:5(7Z,10Z,13Z,16Z,19Z)/0:0); DG(22:4(7Z,10Z,13Z,16Z)/22:6(4Z,7Z,10Z,13Z,16Z,19Z)/0:0); DG(22:4(7Z,10Z,13Z,16Z)/24:0/0:0); DG(22:4(7Z,10Z,13Z,16Z)/24:1(15Z)/0:0); DG(22:5(4Z,7Z,10Z,13Z,16Z)/14:0/0:0); DG(22:5(4Z,7Z,10Z,13Z,16Z)/14:1(9Z)/0:0); DG(22:5(4Z,7Z,10Z,13Z,16Z)/15:0/0:0); DG(22:5(4Z,7Z,10Z,13Z,16Z)/16:0/0:0); DG(22:5(4Z,7Z,10Z,13Z,16Z)/16:1(9Z)/0:0); DG(22:5(4Z,7Z,10Z,13Z,16Z)/18:0/0:0); DG(22:5(4Z,7Z,10Z,13Z,16Z)/18:1(11Z)/0:0); DG(22:5(4Z,7Z,10Z,13Z,16Z)/18:1(9Z)/0:0); DG(22:5(4Z,7Z,10Z,13Z,16Z)/18:2(9Z,12Z)/0:0); DG(22:5(4Z,7Z,10Z,13Z,16Z)/18:3(6Z,9Z,12Z)/0:0); DG(22:5(4Z,7Z,10Z,13Z,16Z)/18:3(9Z,12Z,15Z)/0:0); DG(22:5(4Z,7Z,10Z,13Z,16Z)/18:4(6Z,9Z,12Z,15Z)/0:0); DG(22:5(4Z,7Z,10Z,13Z,16Z)/20:0/0:0); DG(22:5(4Z,7Z,10Z,13Z,16Z)/20:1(11Z)/0:0); DG(22:5(4Z,7Z,10Z,13Z,16Z)/20:2(11Z,14Z)/0:0); DG(22:5(4Z,7Z,10Z,13Z,16Z)/20:3(5Z,8Z,11Z)/0:0); DG(22:5(4Z,7Z,10Z,13Z,16Z)/20:3(8Z,11Z,14Z)/0:0); DG(22:5(4Z,7Z,10Z,13Z,16Z)/20:4(5Z,8Z,11Z,14Z)/0:0); DG(22:5(4Z,7Z,10Z,13Z,16Z)/20:4(8Z,11Z,14Z,17Z)/0:0); DG(22:5(4Z,7Z,10Z,13Z,16Z)/20:5(5Z,8Z,11Z,14Z,17Z)/0:0); DG(22:5(4Z,7Z,10Z,13Z,16Z)/22:0/0:0); DG(22:5(4Z,7Z,10Z,13Z,16Z)/22:1(13Z)/0:0); DG(22:5(4Z,7Z,10Z,13Z,16Z)/22:2(13Z,16Z)/0:0); DG(22:5(4Z,7Z,10Z,13Z,16Z)/22:4(7Z,10Z,13Z,16Z)/0:0); DG(22:5(4Z,7Z,10Z,13Z,16Z)/22:5(4Z,7Z,10Z,13Z,16Z)/0:0); DG(22:5(4Z,7Z,10Z,13Z,16Z)/22:5(7Z,10Z,13Z,16Z,19Z)/0:0); DG(22:5(4Z,7Z,10Z,13Z,16Z)/22:6(4Z,7Z,10Z,13Z,16Z,19Z)/0:0); DG(22:5(4Z,7Z,10Z,13Z,16Z)/24:0/0:0); DG(22:5(4Z,7Z,10Z,13Z,16Z)/24:1(15Z)/0:0); DG(22:5(7Z,10Z,13Z,16Z,19Z)/14:0/0:0); DG(22:5(7Z,10Z,13Z,16Z,19Z)/14:1(9Z)/0:0); DG(22:5(7Z,10Z,13Z,16Z,19Z)/15:0/0:0); DG(22:5(7Z,10Z,13Z,16Z,19Z)/16:0/0:0); DG(22:5(7Z,10Z,13Z,16Z,19Z)/16:1(9Z)/0:0); DG(22:5(7Z,10Z,13Z,16Z,19Z)/18:0/0:0); DG(22:5(7Z,10Z,13Z,16Z,19Z)/18:1(11Z)/0:0); DG(22:5(7Z,10Z,13Z,16Z,19Z)/18:1(9Z)/0:0); DG(22:5(7Z,10Z,13Z,16Z,19Z)/18:2(9Z,12Z)/0:0); DG(22:5(7Z,10Z,13Z,16Z,19Z)/18:3(6Z,9Z,12Z)/0:0); DG(22:5(7Z,10Z,13Z,16Z,19Z)/18:3(9Z,12Z,15Z)/0:0); DG(22:5(7Z,10Z,13Z,16Z,19Z)/18:4(6Z,9Z,12Z,15Z)/0:0); DG(22:5(7Z,10Z,13Z,16Z,19Z)/20:0/0:0); DG(22:5(7Z,10Z,13Z,16Z,19Z)/20:1(11Z)/0:0); DG(22:5(7Z,10Z,13Z,16Z,19Z)/20:2(11Z,14Z)/0:0); DG(22:5(7Z,10Z,13Z,16Z,19Z)/20:3(5Z,8Z,11Z)/0:0); DG(22:5(7Z,10Z,13Z,16Z,19Z)/20:3(8Z,11Z,14Z)/0:0); DG(22:5(7Z,10Z,13Z,16Z,19Z)/20:4(5Z,8Z,11Z,14Z)/0:0); DG(22:5(7Z,10Z,13Z,16Z,19Z)/20:4(8Z,11Z,14Z,17Z)/0:0); DG(22:5(7Z,10Z,13Z,16Z,19Z)/20:5(5Z,8Z,11Z,14Z,17Z)/0:0); DG(22:5(7Z,10Z,13Z,16Z,19Z)/22:0/0:0); DG(22:5(7Z,10Z,13Z,16Z,19Z)/22:1(13Z)/0:0); DG(22:5(7Z,10Z,13Z,16Z,19Z)/22:2(13Z,16Z)/0:0); DG(22:5(7Z,10Z,13Z,16Z,19Z)/22:4(7Z,10Z,13Z,16Z)/0:0); DG(22:5(7Z,10Z,13Z,16Z,19Z)/22:5(4Z,7Z,10Z,13Z,16Z)/0:0); DG(22:5(7Z,10Z,13Z,16Z,19Z)/22:5(7Z,10Z,13Z,16Z,19Z)/0:0); DG(22:5(7Z,10Z,13Z,16Z,19Z)/22:6(4Z,7Z,10Z,13Z,16Z,19Z)/0:0); DG(22:5(7Z,10Z,13Z,16Z,19Z)/24:0/0:0); DG(22:5(7Z,10Z,13Z,16Z,19Z)/24:1(15Z)/0:0); DG(22:6(4Z,7Z,10Z,13Z,16Z,19Z)/14:0/0:0); DG(22:6(4Z,7Z,10Z,13Z,16Z,19Z)/14:1(9Z)/0:0); DG(22:6(4Z,7Z,10Z,13Z,16Z,19Z)/15:0/0:0); DG(22:6(4Z,7Z,10Z,13Z,16Z,19Z)/16:0/0:0); DG(22:6(4Z,7Z,10Z,13Z,16Z,19Z)/16:1(9Z)/0:0); DG(22:6(4Z,7Z,10Z,13Z,16Z,19Z)/18:0/0:0); DG(22:6(4Z,7Z,10Z,13Z,16Z,19Z)/18:1(11Z)/0:0); DG(22:6(4Z,7Z,10Z,13Z,16Z,19Z)/18:1(9Z)/0:0); DG(22:6(4Z,7Z,10Z,13Z,16Z,19Z)/18:2(9Z,12Z)/0:0); DG(22:6(4Z,7Z,10Z,13Z,16Z,19Z)/18:3(6Z,9Z,12Z)/0:0); DG(22:6(4Z,7Z,10Z,13Z,16Z,19Z)/18:3(9Z,12Z,15Z)/0:0); DG(22:6(4Z,7Z,10Z,13Z,16Z,19Z)/18:4(6Z,9Z,12Z,15Z)/0:0); DG(22:6(4Z,7Z,10Z,13Z,16Z,19Z)/20:0/0:0); DG(22:6(4Z,7Z,10Z,13Z,16Z,19Z)/20:1(11Z)/0:0); DG(22:6(4Z,7Z,10Z,13Z,16Z,19Z)/20:2(11Z,14Z)/0:0); DG(22:6(4Z,7Z,10Z,13Z,16Z,19Z)/20:3(5Z,8Z,11Z)/0:0); DG(22:6(4Z,7Z,10Z,13Z,16Z,19Z)/20:3(8Z,11Z,14Z)/0:0); DG(22:6(4Z,7Z,10Z,13Z,16Z,19Z)/20:4(5Z,8Z,11Z,14Z)/0:0); DG(22:6(4Z,7Z,10Z,13Z,16Z,19Z)/20:4(8Z,11Z,14Z,17Z)/0:0); DG(22:6(4Z,7Z,10Z,13Z,16Z,19Z)/20:5(5Z,8Z,11Z,14Z,17Z)/0:0); DG(22:6(4Z,7Z,10Z,13Z,16Z,19Z)/22:0/0:0); DG(22:6(4Z,7Z,10Z,13Z,16Z,19Z)/22:1(13Z)/0:0); DG(22:6(4Z,7Z,10Z,13Z,16Z,19Z)/22:2(13Z,16Z)/0:0); DG(22:6(4Z,7Z,10Z,13Z,16Z,19Z)/22:4(7Z,10Z,13Z,16Z)/0:0); DG(22:6(4Z,7Z,10Z,13Z,16Z,19Z)/22:5(4Z,7Z,10Z,13Z,16Z)/0:0); DG(22:6(4Z,7Z,10Z,13Z,16Z,19Z)/22:5(7Z,10Z,13Z,16Z,19Z)/0:0); DG(22:6(4Z,7Z,10Z,13Z,16Z,19Z)/22:6(4Z,7Z,10Z,13Z,16Z,19Z)/0:0); DG(22:6(4Z,7Z,10Z,13Z,16Z,19Z)/24:0/0:0); DG(22:6(4Z,7Z,10Z,13Z,16Z,19Z)/24:1(15Z)/0:0); DG(24:0/14:0/0:0); DG(24:0/14:1(9Z)/0:0); DG(24:0/15:0/0:0); DG(24:0/16:0/0:0); DG(24:0/16:1(9Z)/0:0); DG(24:0/18:0/0:0); DG(24:0/18:1(11Z)/0:0); DG(24:0/18:1(9Z)/0:0); DG(24:0/18:2(9Z,12Z)/0:0); DG(24:0/18:3(6Z,9Z,12Z)/0:0); DG(24:0/18:3(9Z,12Z,15Z)/0:0); DG(24:0/18:4(6Z,9Z,12Z,15Z)/0:0); DG(24:0/20:0/0:0); DG(24:0/20:1(11Z)/0:0); DG(24:0/20:2(11Z,14Z)/0:0); DG(24:0/20:3(5Z,8Z,11Z)/0:0); DG(24:0/20:3(8Z,11Z,14Z)/0:0); DG(24:0/20:4(5Z,8Z,11Z,14Z)/0:0); DG(24:0/20:4(8Z,11Z,14Z,17Z)/0:0); DG(24:0/20:5(5Z,8Z,11Z,14Z,17Z)/0:0); DG(24:0/22:0/0:0); DG(24:0/22:1(13Z)/0:0); DG(24:0/22:2(13Z,16Z)/0:0); DG(24:0/22:4(7Z,10Z,13Z,16Z)/0:0); DG(24:0/22:5(4Z,7Z,10Z,13Z,16Z)/0:0); DG(24:0/22:5(7Z,10Z,13Z,16Z,19Z)/0:0); DG(24:0/22:6(4Z,7Z,10Z,13Z,16Z,19Z)/0:0); DG(24:0/24:0/0:0); DG(24:0/24:1(15Z)/0:0); DG(24:1(15Z)/14:0/0:0); DG(24:1(15Z)/14:1(9Z)/0:0); DG(24:1(15Z)/15:0/0:0); DG(24:1(15Z)/16:0/0:0); DG(24:1(15Z)/16:1(9Z)/0:0); DG(24:1(15Z)/18:0/0:0); DG(24:1(15Z)/18:1(11Z)/0:0); DG(24:1(15Z)/18:1(9Z)/0:0); DG(24:1(15Z)/18:2(9Z,12Z)/0:0); DG(24:1(15Z)/18:3(6Z,9Z,12Z)/0:0); DG(24:1(15Z)/18:3(9Z,12Z,15Z)/0:0); DG(24:1(15Z)/18:4(6Z,9Z,12Z,15Z)/0:0); DG(24:1(15Z)/20:0/0:0); DG(24:1(15Z)/20:1(11Z)/0:0); DG(24:1(15Z)/20:2(11Z,14Z)/0:0); DG(24:1(15Z)/20:3(5Z,8Z,11Z)/0:0); DG(24:1(15Z)/20:3(8Z,11Z,14Z)/0:0); DG(24:1(15Z)/20:4(5Z,8Z,11Z,14Z)/0:0); DG(24:1(15Z)/20:4(8Z,11Z,14Z,17Z)/0:0); DG(24:1(15Z)/20:5(5Z,8Z,11Z,14Z,17Z)/0:0); DG(24:1(15Z)/22:0/0:0); DG(24:1(15Z)/22:1(13Z)/0:0); DG(24:1(15Z)/22:2(13Z,16Z)/0:0); DG(24:1(15Z)/22:4(7Z,10Z,13Z,16Z)/0:0); DG(24:1(15Z)/22:5(4Z,7Z,10Z,13Z,16Z)/0:0); DG(24:1(15Z)/22:5(7Z,10Z,13Z,16Z,19Z)/0:0); DG(24:1(15Z)/22:6(4Z,7Z,10Z,13Z,16Z,19Z)/0:0); DG(24:1(15Z)/24:0/0:0); DG(24:1(15Z)/24:1(15Z)/0:0); Calcium; Adenosine triphosphate; PA(16:0/16:0); ADP; LysoPA(0:0/16:0); LysoPA(0:0/18:0); LysoPA(0:0/18:1(9Z)); LysoPA(0:0/18:2(9Z,12Z)); LysoPA(16:0/0:0); LysoPA(18:0/0:0); LysoPA(18:1(9Z)/0:0); LysoPA(18:2(9Z,12Z)/0:0); PA(16:0/18:1(11Z)); PA(16:0/18:1(9Z)); PA(16:0/18:2(9Z,12Z)); PA(18:0/18:2(9Z,12Z)); PA(18:1(11Z)/18:1(11Z)); PA(18:1(11Z)/18:1(9Z)); PA(18:1(9Z)/18:1(11Z)); PA(18:1(9Z)/18:1(9Z)); DG(O-16:0/18:0/0:0) (PMID 12486725); PS(16:0/16:0); PS(18:0/18:1(9Z)); PS(18:0/20:0); PS(18:0/20:4(8Z,11Z,14Z,17Z)); PS(18:0/22:5(7Z,10Z,13Z,16Z,19Z)); PS(18:0/22:6(4Z,7Z,10Z,13Z,16Z,19Z)); DG(O-18:0/2:0/0:0); PS(14:0/14:0); PS(14:0/14:1(9Z)); PS(14:0/16:0); PS(14:0/16:1(9Z)); PS(14:0/18:0); PS(14:0/18:1(9Z)); PS(14:0/18:2(9Z,12Z)); PS(14:0/18:3(9Z,12Z,15Z)); PS(14:0/20:3(8Z,11Z,14Z)); PS(14:0/20:4(5Z,8Z,11Z,14Z)); PS(14:0/22:6(4Z,7Z,10Z,13Z,16Z,19Z)); PS(14:1(9Z)/14:0); PS(14:1(9Z)/14:1(9Z)); PS(14:1(9Z)/16:0); PS(14:1(9Z)/16:1(9Z)); PS(14:1(9Z)/18:0); PS(14:1(9Z)/18:1(9Z)); PS(14:1(9Z)/18:2(9Z,12Z)); PS(14:1(9Z)/18:3(9Z,12Z,15Z)); PS(14:1(9Z)/20:3(8Z,11Z,14Z)); PS(14:1(9Z)/20:4(5Z,8Z,11Z,14Z)); PS(14:1(9Z)/22:6(4Z,7Z,10Z,13Z,16Z,19Z)); PS(16:0/14:0); PS(16:0/14:1(9Z)); PS(16:0/16:1(9Z)); PS(16:0/18:0); PS(16:0/18:1(9Z)); PS(16:0/18:2(9Z,12Z)); PS(16:0/18:3(9Z,12Z,15Z)); PS(16:0/20:3(8Z,11Z,14Z)); PS(16:0/20:4(5Z,8Z,11Z,14Z)); PS(16:0/22:6(4Z,7Z,10Z,13Z,16Z,19Z)); PS(16:1(9Z)/14:0); PS(16:1(9Z)/14:1(9Z)); PS(16:1(9Z)/16:0); PS(16:1(9Z)/16:1(9Z)); PS(16:1(9Z)/18:0); PS(16:1(9Z)/18:1(9Z)); PS(16:1(9Z)/18:2(9Z,12Z)); PS(16:1(9Z)/18:3(9Z,12Z,15Z)); PS(16:1(9Z)/20:3(8Z,11Z,14Z)); PS(16:1(9Z)/20:4(5Z,8Z,11Z,14Z)); PS(16:1(9Z)/22:6(4Z,7Z,10Z,13Z,16Z,19Z)); PS(18:0/14:0); PS(18:0/14:1(9Z)); PS(18:0/16:0); PS(18:0/16:1(9Z)); PS(18:0/18:0); PS(18:0/18:2(9Z,12Z)); PS(18:0/18:3(9Z,12Z,15Z)); PS(18:0/20:3(8Z,11Z,14Z)); PS(18:0/20:4(5Z,8Z,11Z,14Z)); PS(18:1(9Z)/14:0); PS(18:1(9Z)/14:1(9Z)); PS(18:1(9Z)/16:0); PS(18:1(9Z)/16:1(9Z)); PS(18:1(9Z)/18:0); PS(18:1(9Z)/18:1(9Z)); PS(18:1(9Z)/18:2(9Z,12Z)); PS(18:1(9Z)/18:3(9Z,12Z,15Z)); PS(18:1(9Z)/20:3(8Z,11Z,14Z)); PS(18:1(9Z)/20:4(5Z,8Z,11Z,14Z)); PS(18:1(9Z)/22:6(4Z,7Z,10Z,13Z,16Z,19Z)); PS(18:2(9Z,12Z)/14:0); PS(18:2(9Z,12Z)/14:1(9Z)); PS(18:2(9Z,12Z)/16:0); PS(18:2(9Z,12Z)/16:1(9Z)); PS(18:2(9Z,12Z)/18:0); PS(18:2(9Z,12Z)/18:1(9Z)); PS(18:2(9Z,12Z)/18:2(9Z,12Z)); PS(18:2(9Z,12Z)/18:3(9Z,12Z,15Z)); PS(18:2(9Z,12Z)/20:3(8Z,11Z,14Z)); PS(18:2(9Z,12Z)/20:4(5Z,8Z,11Z,14Z)); PS(18:2(9Z,12Z)/22:6(4Z,7Z,10Z,13Z,16Z,19Z)); PS(18:3(9Z,12Z,15Z)/14:0); PS(18:3(9Z,12Z,15Z)/14:1(9Z)); PS(18:3(9Z,12Z,15Z)/16:0); PS(18:3(9Z,12Z,15Z)/16:1(9Z)); PS(18:3(9Z,12Z,15Z)/18:0); PS(18:3(9Z,12Z,15Z)/18:1(9Z)); PS(18:3(9Z,12Z,15Z)/18:2(9Z,12Z)); PS(18:3(9Z,12Z,15Z)/18:3(9Z,12Z,15Z)); PS(18:3(9Z,12Z,15Z)/20:3(8Z,11Z,14Z)); PS(18:3(9Z,12Z,15Z)/20:4(5Z,8Z,11Z,14Z)); PS(18:3(9Z,12Z,15Z)/22:6(4Z,7Z,10Z,13Z,16Z,19Z)); PS(20:3(8Z,11Z,14Z)/14:0); PS(20:3(8Z,11Z,14Z)/14:1(9Z)); PS(20:3(8Z,11Z,14Z)/16:0); PS(20:3(8Z,11Z,14Z)/16:1(9Z)); PS(20:3(8Z,11Z,14Z)/18:0); PS(20:3(8Z,11Z,14Z)/18:1(9Z)); PS(20:3(8Z,11Z,14Z)/18:2(9Z,12Z)); PS(20:3(8Z,11Z,14Z)/18:3(9Z,12Z,15Z)); PS(20:3(8Z,11Z,14Z)/20:3(8Z,11Z,14Z)); PS(20:3(8Z,11Z,14Z)/20:4(5Z,8Z,11Z,14Z)); PS(20:3(8Z,11Z,14Z)/22:6(4Z,7Z,10Z,13Z,16Z,19Z)); PS(20:4(5Z,8Z,11Z,14Z)/14:0); PS(20:4(5Z,8Z,11Z,14Z)/14:1(9Z)); PS(20:4(5Z,8Z,11Z,14Z)/16:0); PS(20:4(5Z,8Z,11Z,14Z)/16:1(9Z)); PS(20:4(5Z,8Z,11Z,14Z)/18:0); PS(20:4(5Z,8Z,11Z,14Z)/18:1(9Z)); PS(20:4(5Z,8Z,11Z,14Z)/18:2(9Z,12Z)); PS(20:4(5Z,8Z,11Z,14Z)/18:3(9Z,12Z,15Z)); PS(20:4(5Z,8Z,11Z,14Z)/20:3(8Z,11Z,14Z)); PS(20:4(5Z,8Z,11Z,14Z)/20:4(5Z,8Z,11Z,14Z)); PS(20:4(5Z,8Z,11Z,14Z)/22:6(4Z,7Z,10Z,13Z,16Z,19Z)); PS(22:6(4Z,7Z,10Z,13Z,16Z,19Z)/14:0); PS(22:6(4Z,7Z,10Z,13Z,16Z,19Z)/14:1(9Z)); PS(22:6(4Z,7Z,10Z,13Z,16Z,19Z)/16:0); PS(22:6(4Z,7Z,10Z,13Z,16Z,19Z)/16:1(9Z)); PS(22:6(4Z,7Z,10Z,13Z,16Z,19Z)/18:0); PS(22:6(4Z,7Z,10Z,13Z,16Z,19Z)/18:1(9Z)); PS(22:6(4Z,7Z,10Z,13Z,16Z,19Z)/18:2(9Z,12Z)); PS(22:6(4Z,7Z,10Z,13Z,16Z,19Z)/18:3(9Z,12Z,15Z)); PS(22:6(4Z,7Z,10Z,13Z,16Z,19Z)/20:3(8Z,11Z,14Z)); PS(22:6(4Z,7Z,10Z,13Z,16Z,19Z)/20:4(5Z,8Z,11Z,14Z)); PS(22:6(4Z,7Z,10Z,13Z,16Z,19Z)/22:6(4Z,7Z,10Z,13Z,16Z,19Z)); alpha-Tocopherol (PMID 17139284, 17016423); DG(14:0/0:0/14:0); DG(14:0/0:0/15:0); DG(14:0/0:0/16:0); DG(14:0/0:0/18:0); DG(14:0/0:0/20:0); DG(14:0/0:0/22:0); DG(14:0/0:0/24:0); DG(14:0/0:0/14:1n5); DG(14:0/0:0/16:1n7); DG(14:0/0:0/18:1n7); DG(14:0/0:0/18:1n9); DG(14:0/0:0/20:1n9); DG(14:0/0:0/20:3n9); DG(14:0/0:0/22:1n9); DG(14:0/0:0/24:1n9); DG(14:0/0:0/18:2n6); DG(14:0/0:0/18:3n6); DG(14:0/0:0/20:2n6); DG(14:0/0:0/20:3n6); DG(14:0/0:0/20:4n6); DG(14:0/0:0/22:2n6); DG(14:0/0:0/22:4n6); DG(14:0/0:0/22:5n6); DG(14:0/0:0/18:3n3); DG(14:0/0:0/18:4n3); DG(14:0/0:0/20:4n3); DG(14:0/0:0/20:5n3); DG(14:0/0:0/22:5n3); DG(14:0/0:0/22:6n3); DG(15:0/0:0/15:0); DG(15:0/0:0/16:0); DG(15:0/0:0/18:0); DG(15:0/0:0/20:0); DG(15:0/0:0/22:0); DG(15:0/0:0/24:0); DG(15:0/0:0/14:1n5); DG(15:0/0:0/16:1n7); DG(15:0/0:0/18:1n7); DG(15:0/0:0/18:1n9); DG(15:0/0:0/20:1n9); DG(15:0/0:0/20:3n9); DG(15:0/0:0/22:1n9); DG(15:0/0:0/24:1n9); DG(15:0/0:0/18:2n6); DG(15:0/0:0/18:3n6); DG(15:0/0:0/20:2n6); DG(15:0/0:0/20:3n6); DG(15:0/0:0/20:4n6); DG(15:0/0:0/22:2n6); DG(15:0/0:0/22:4n6); DG(15:0/0:0/22:5n6); DG(15:0/0:0/18:3n3); DG(15:0/0:0/18:4n3); DG(15:0/0:0/20:4n3); DG(15:0/0:0/20:5n3); DG(15:0/0:0/22:5n3); DG(15:0/0:0/22:6n3); DG(16:0/0:0/18:0); DG(16:0/0:0/20:0); DG(16:0/0:0/22:0); DG(16:0/0:0/24:0); DG(16:0/0:0/14:1n5); DG(16:0/0:0/16:1n7); DG(16:0/0:0/18:1n7); DG(16:0/0:0/18:1n9); DG(16:0/0:0/20:1n9); DG(16:0/0:0/20:3n9); DG(16:0/0:0/22:1n9); DG(16:0/0:0/24:1n9); DG(16:0/0:0/18:2n6); DG(16:0/0:0/18:3n6); DG(16:0/0:0/20:2n6); DG(16:0/0:0/20:3n6); DG(16:0/0:0/20:4n6); DG(16:0/0:0/22:2n6); DG(16:0/0:0/22:4n6); DG(16:0/0:0/22:5n6); DG(16:0/0:0/18:3n3); DG(16:0/0:0/18:4n3); DG(16:0/0:0/20:4n3); DG(16:0/0:0/20:5n3); DG(16:0/0:0/22:5n3); DG(16:0/0:0/22:6n3); DG(18:0/0:0/18:0); DG(18:0/0:0/20:0); DG(18:0/0:0/22:0); DG(18:0/0:0/24:0); DG(18:0/0:0/14:1n5); DG(18:0/0:0/16:1n7); DG(18:0/0:0/18:1n7); DG(18:0/0:0/18:1n9); DG(18:0/0:0/20:1n9); DG(18:0/0:0/20:3n9); DG(18:0/0:0/22:1n9); DG(18:0/0:0/24:1n9); DG(18:0/0:0/18:2n6); DG(18:0/0:0/18:3n6); DG(18:0/0:0/20:2n6); DG(18:0/0:0/20:3n6); DG(18:0/0:0/20:4n6); DG(18:0/0:0/22:2n6); DG(18:0/0:0/22:4n6); DG(18:0/0:0/22:5n6); DG(18:0/0:0/18:3n3); DG(18:0/0:0/18:4n3); DG(18:0/0:0/20:4n3); DG(18:0/0:0/20:5n3); DG(18:0/0:0/22:5n3); DG(18:0/0:0/22:6n3); DG(20:0/0:0/20:0); DG(20:0/0:0/22:0); DG(20:0/0:0/24:0); DG(20:0/0:0/14:1n5); DG(20:0/0:0/16:1n7); DG(20:0/0:0/18:1n7); DG(20:0/0:0/18:1n9); DG(20:0/0:0/20:1n9); DG(20:0/0:0/20:3n9); DG(20:0/0:0/22:1n9); DG(20:0/0:0/24:1n9); DG(20:0/0:0/18:2n6); DG(20:0/0:0/18:3n6); DG(20:0/0:0/20:2n6); DG(20:0/0:0/20:3n6); DG(20:0/0:0/20:4n6); DG(20:0/0:0/22:2n6); DG(20:0/0:0/22:4n6); DG(20:0/0:0/22:5n6); DG(20:0/0:0/18:3n3); DG(20:0/0:0/18:4n3); DG(20:0/0:0/20:4n3); DG(20:0/0:0/20:5n3); DG(20:0/0:0/22:5n3); DG(20:0/0:0/22:6n3); DG(22:0/0:0/22:0); DG(22:0/0:0/24:0); DG(22:0/0:0/14:1n5); DG(22:0/0:0/16:1n7); DG(22:0/0:0/18:1n7); DG(22:0/0:0/18:1n9); DG(22:0/0:0/20:1n9); DG(22:0/0:0/20:3n9); DG(22:0/0:0/22:1n9); DG(22:0/0:0/24:1n9); DG(22:0/0:0/18:2n6); DG(22:0/0:0/18:3n6); DG(22:0/0:0/20:2n6); DG(22:0/0:0/20:3n6); DG(22:0/0:0/20:4n6); DG(22:0/0:0/22:2n6); DG(22:0/0:0/22:4n6); DG(22:0/0:0/22:5n6); DG(22:0/0:0/18:3n3); DG(22:0/0:0/18:4n3); DG(22:0/0:0/20:4n3); DG(22:0/0:0/20:5n3); DG(22:0/0:0/22:5n3); DG(22:0/0:0/22:6n3); DG(24:0/0:0/24:0); DG(24:0/0:0/14:1n5); DG(24:0/0:0/16:1n7); DG(24:0/0:0/18:1n7); DG(24:0/0:0/18:1n9); DG(24:0/0:0/20:1n9); DG(24:0/0:0/20:3n9); DG(24:0/0:0/22:1n9); DG(24:0/0:0/24:1n9); DG(24:0/0:0/18:2n6); DG(24:0/0:0/18:3n6); DG(24:0/0:0/20:2n6); DG(24:0/0:0/20:3n6); DG(24:0/0:0/20:4n6); DG(24:0/0:0/22:2n6); DG(24:0/0:0/22:4n6); DG(24:0/0:0/22:5n6); DG(24:0/0:0/18:3n3); DG(24:0/0:0/18:4n3); DG(24:0/0:0/20:4n3); DG(24:0/0:0/20:5n3); DG(24:0/0:0/22:5n3); DG(24:0/0:0/22:6n3); DG(14:1n5/0:0/14:1n5); DG(14:1n5/0:0/16:1n7); DG(14:1n5/0:0/18:1n7); DG(14:1n5/0:0/18:1n9); DG(14:1n5/0:0/20:1n9); DG(14:1n5/0:0/20:3n9); DG(14:1n5/0:0/22:1n9); DG(14:1n5/0:0/24:1n9); DG(14:1n5/0:0/18:2n6); DG(14:1n5/0:0/18:3n6); DG(14:1n5/0:0/20:2n6); DG(14:1n5/0:0/20:3n6); DG(14:1n5/0:0/20:4n6); DG(14:1n5/0:0/22:2n6); DG(14:1n5/0:0/22:4n6); DG(14:1n5/0:0/22:5n6); DG(14:1n5/0:0/18:3n3); DG(14:1n5/0:0/18:4n3); DG(14:1n5/0:0/20:4n3); DG(14:1n5/0:0/20:5n3); DG(14:1n5/0:0/22:5n3); DG(14:1n5/0:0/22:6n3); DG(16:1n7/0:0/16:1n7); DG(16:1n7/0:0/18:1n7); DG(16:1n7/0:0/18:1n9); DG(16:1n7/0:0/20:1n9); DG(16:1n7/0:0/20:3n9); DG(16:1n7/0:0/22:1n9); DG(16:1n7/0:0/24:1n9); DG(16:1n7/0:0/18:2n6); DG(16:1n7/0:0/18:3n6); DG(16:1n7/0:0/20:2n6); DG(16:1n7/0:0/20:3n6); DG(16:1n7/0:0/20:4n6); DG(16:1n7/0:0/22:2n6); DG(16:1n7/0:0/22:4n6); DG(16:1n7/0:0/22:5n6); DG(16:1n7/0:0/18:3n3); DG(16:1n7/0:0/18:4n3); DG(16:1n7/0:0/20:4n3); DG(16:1n7/0:0/20:5n3); DG(16:1n7/0:0/22:5n3); DG(16:1n7/0:0/22:6n3); DG(18:1n7/0:0/18:1n7); DG(18:1n7/0:0/18:1n9); DG(18:1n7/0:0/20:1n9); DG(18:1n7/0:0/20:3n9); DG(18:1n7/0:0/22:1n9); DG(18:1n7/0:0/24:1n9); DG(18:1n7/0:0/18:2n6); DG(18:1n7/0:0/18:3n6); DG(18:1n7/0:0/20:2n6); DG(18:1n7/0:0/20:3n6); DG(18:1n7/0:0/20:4n6); DG(18:1n7/0:0/22:2n6); DG(18:1n7/0:0/22:4n6); DG(18:1n7/0:0/22:5n6); DG(18:1n7/0:0/18:3n3); DG(18:1n7/0:0/18:4n3); DG(18:1n7/0:0/20:4n3); DG(18:1n7/0:0/20:5n3); DG(18:1n7/0:0/22:5n3); DG(18:1n7/0:0/22:6n3); DG(18:1n9/0:0/18:1n9); DG(18:1n9/0:0/20:1n9); DG(18:1n9/0:0/20:3n9); DG(18:1n9/0:0/22:1n9); DG(18:1n9/0:0/24:1n9); DG(18:1n9/0:0/18:2n6); DG(18:1n9/0:0/18:3n6); DG(18:1n9/0:0/20:2n6); DG(18:1n9/0:0/20:3n6); DG(18:1n9/0:0/20:4n6); DG(18:1n9/0:0/22:2n6); DG(18:1n9/0:0/22:4n6); DG(18:1n9/0:0/22:5n6); DG(18:1n9/0:0/18:3n3); DG(18:1n9/0:0/18:4n3); DG(18:1n9/0:0/20:4n3); DG(18:1n9/0:0/20:5n3); DG(18:1n9/0:0/22:5n3); DG(18:1n9/0:0/22:6n3); DG(20:1n9/0:0/20:1n9); DG(20:1n9/0:0/20:3n9); DG(20:1n9/0:0/22:1n9); DG(20:1n9/0:0/24:1n9); DG(20:1n9/0:0/18:2n6); DG(20:1n9/0:0/18:3n6); DG(20:1n9/0:0/20:2n6); DG(20:1n9/0:0/20:3n6); DG(20:1n9/0:0/20:4n6); DG(20:1n9/0:0/22:2n6); DG(20:1n9/0:0/22:4n6); DG(20:1n9/0:0/22:5n6); DG(20:1n9/0:0/18:3n3); DG(20:1n9/0:0/18:4n3); DG(20:1n9/0:0/20:4n3); DG(20:1n9/0:0/20:5n3); DG(20:1n9/0:0/22:5n3); DG(20:1n9/0:0/22:6n3); DG(20:3n9/0:0/20:3n9); DG(20:3n9/0:0/22:1n9); DG(20:3n9/0:0/24:1n9); DG(20:3n9/0:0/18:2n6); DG(20:3n9/0:0/18:3n6); DG(20:3n9/0:0/20:2n6); DG(20:3n9/0:0/20:3n6); DG(20:3n9/0:0/20:4n6); DG(20:3n9/0:0/22:2n6); DG(20:3n9/0:0/22:4n6); DG(20:3n9/0:0/22:5n6); DG(20:3n9/0:0/18:3n3); DG(20:3n9/0:0/18:4n3); DG(20:3n9/0:0/20:4n3); DG(20:3n9/0:0/20:5n3); DG(20:3n9/0:0/22:5n3); DG(20:3n9/0:0/22:6n3); DG(22:1n9/0:0/22:1n9); DG(22:1n9/0:0/24:1n9); DG(22:1n9/0:0/18:2n6); DG(22:1n9/0:0/18:3n6); DG(22:1n9/0:0/20:2n6); DG(22:1n9/0:0/20:3n6); DG(22:1n9/0:0/20:4n6); DG(22:1n9/0:0/22:2n6); DG(22:1n9/0:0/22:4n6); DG(22:1n9/0:0/22:5n6); DG(22:1n9/0:0/18:3n3); DG(22:1n9/0:0/18:4n3); DG(22:1n9/0:0/20:4n3); DG(22:1n9/0:0/20:5n3); DG(22:1n9/0:0/22:5n3); DG(22:1n9/0:0/22:6n3); DG(24:1n9/0:0/24:1n9); DG(24:1n9/0:0/18:2n6); DG(24:1n9/0:0/18:3n6); DG(24:1n9/0:0/20:2n6); DG(24:1n9/0:0/20:3n6); DG(24:1n9/0:0/20:4n6); DG(24:1n9/0:0/22:2n6); DG(24:1n9/0:0/22:4n6); DG(24:1n9/0:0/22:5n6); DG(24:1n9/0:0/18:3n3); DG(24:1n9/0:0/18:4n3); DG(24:1n9/0:0/20:4n3); DG(24:1n9/0:0/20:5n3); DG(24:1n9/0:0/22:5n3); DG(24:1n9/0:0/22:6n3); DG(18:2n6/0:0/18:2n6); DG(18:2n6/0:0/18:3n6); DG(18:2n6/0:0/20:2n6); DG(18:2n6/0:0/20:3n6); DG(18:2n6/0:0/20:4n6); DG(18:2n6/0:0/22:2n6); DG(18:2n6/0:0/22:4n6); DG(18:2n6/0:0/22:5n6); DG(18:2n6/0:0/18:3n3); DG(18:2n6/0:0/18:4n3); DG(18:2n6/0:0/20:4n3); DG(18:2n6/0:0/20:5n3); DG(18:2n6/0:0/22:5n3); DG(18:2n6/0:0/22:6n3); DG(18:3n6/0:0/18:3n6); DG(18:3n6/0:0/20:2n6); DG(18:3n6/0:0/20:3n6); DG(18:3n6/0:0/20:4n6); DG(18:3n6/0:0/22:2n6); DG(18:3n6/0:0/22:4n6); DG(18:3n6/0:0/22:5n6); DG(18:3n6/0:0/18:3n3); DG(18:3n6/0:0/18:4n3); DG(18:3n6/0:0/20:4n3); DG(18:3n6/0:0/20:5n3); DG(18:3n6/0:0/22:5n3); DG(18:3n6/0:0/22:6n3); DG(20:2n6/0:0/20:2n6); DG(20:2n6/0:0/20:3n6); DG(20:2n6/0:0/20:4n6); DG(20:2n6/0:0/22:2n6); DG(20:2n6/0:0/22:4n6); DG(20:2n6/0:0/22:5n6); DG(20:2n6/0:0/18:3n3); DG(20:2n6/0:0/18:4n3); DG(20:2n6/0:0/20:4n3); DG(20:2n6/0:0/20:5n3); DG(20:2n6/0:0/22:5n3); DG(20:2n6/0:0/22:6n3); DG(20:3n6/0:0/20:3n6); DG(20:3n6/0:0/20:4n6); DG(20:3n6/0:0/22:2n6); DG(20:3n6/0:0/22:4n6); DG(20:3n6/0:0/22:5n6); DG(20:3n6/0:0/18:3n3); DG(20:3n6/0:0/18:4n3); DG(20:3n6/0:0/20:4n3); DG(20:3n6/0:0/20:5n3); DG(20:3n6/0:0/22:5n3); DG(20:3n6/0:0/22:6n3); DG(20:4n6/0:0/20:4n6); DG(20:4n6/0:0/22:2n6); DG(20:4n6/0:0/22:4n6); DG(20:4n6/0:0/22:5n6); DG(20:4n6/0:0/18:3n3); DG(20:4n6/0:0/18:4n3); DG(20:4n6/0:0/20:4n3); DG(20:4n6/0:0/20:5n3); DG(20:4n6/0:0/22:5n3); DG(20:4n6/0:0/22:6n3); DG(22:2n6/0:0/22:2n6); DG(22:2n6/0:0/22:4n6); DG(22:2n6/0:0/22:5n6); DG(22:2n6/0:0/18:3n3); DG(22:2n6/0:0/18:4n3); DG(22:2n6/0:0/20:4n3); DG(22:2n6/0:0/20:5n3); DG(22:2n6/0:0/22:5n3); DG(22:2n6/0:0/22:6n3); DG(22:4n6/0:0/22:4n6); DG(22:4n6/0:0/22:5n6); DG(22:4n6/0:0/18:3n3); DG(22:4n6/0:0/18:4n3); DG(22:4n6/0:0/20:4n3); DG(22:4n6/0:0/20:5n3); DG(22:4n6/0:0/22:5n3); DG(22:4n6/0:0/22:6n3); DG(22:5n6/0:0/22:5n6); DG(22:5n6/0:0/18:3n3); DG(22:5n6/0:0/18:4n3); DG(22:5n6/0:0/20:4n3); DG(22:5n6/0:0/20:5n3); DG(22:5n6/0:0/22:5n3); DG(22:5n6/0:0/22:6n3); DG(18:3n3/0:0/18:3n3); DG(18:3n3/0:0/18:4n3); DG(18:3n3/0:0/20:4n3); DG(18:3n3/0:0/20:5n3); DG(18:3n3/0:0/22:5n3); DG(18:3n3/0:0/22:6n3); DG(18:4n3/0:0/18:4n3); DG(18:4n3/0:0/20:4n3); DG(18:4n3/0:0/20:5n3); DG(18:4n3/0:0/22:5n3); DG(18:4n3/0:0/22:6n3); DG(20:4n3/0:0/20:4n3); DG(20:4n3/0:0/20:5n3); DG(20:4n3/0:0/22:5n3); DG(20:4n3/0:0/22:6n3); DG(20:5n3/0:0/20:5n3); DG(20:5n3/0:0/22:5n3); DG(20:5n3/0:0/22:6n3); DG(22:5n3/0:0/22:5n3); DG(22:5n3/0:0/22:6n3); DG(22:6n3/0:0/22:6n3); Diacylglycerol; PA(10:0/13:0); PA(10:0/17:0); PA(10:0/18:1(12Z)-2OH(9,10)); PA(10:0/18:1(12Z)-O(9S,10R)); PA(10:0/18:1(9Z)-O(12,13)); PA(10:0/18:2(10E,12Z)+=O(9)); PA(10:0/18:2(9Z,11E)+=O(13)); PA(10:0/18:3(10,12,15)-OH(9)); PA(10:0/18:3(9,11,15)-OH(13)); PA(10:0/19:0); PA(10:0/20:3(5Z,11Z,14Z)-O(8,9)); PA(10:0/20:3(5Z,8Z,11Z)-O(14R,15S)); PA(10:0/20:3(5Z,8Z,14Z)-O(11S,12R)); PA(10:0/20:3(6,8,11)-OH(5)); PA(10:0/20:3(8Z,11Z,14Z)-2OH(5,6)); PA(10:0/20:3(8Z,11Z,14Z)-O(5,6)); PA(10:0/20:4(5E,8Z,12Z,14Z)-OH(11R)); PA(10:0/20:4(5Z,7E,11Z,14Z)-OH(9)); PA(10:0/20:4(5Z,8Z,10E,14Z)-OH(12S)); PA(10:0/20:4(5Z,8Z,11Z,13E)+=O(15)); PA(10:0/20:4(5Z,8Z,11Z,13E)-OH(15S)); PA(10:0/20:4(5Z,8Z,11Z,14Z)-OH(16R)); PA(10:0/20:4(5Z,8Z,11Z,14Z)-OH(17)); PA(10:0/20:4(5Z,8Z,11Z,14Z)-OH(18R)); PA(10:0/20:4(5Z,8Z,11Z,14Z)-OH(19S)); PA(10:0/20:4(5Z,8Z,11Z,14Z)-OH(20)); PA(10:0/20:4(6E,8Z,11Z,13E)-2OH(5S,15S)); PA(10:0/20:4(6E,8Z,11Z,14Z)+=O(5)); PA(10:0/20:4(6E,8Z,11Z,14Z)-OH(5S)); PA(10:0/20:4(6Z,8E,10E,14Z)-2OH(5S,12R)); PA(10:0/20:4(7E,9E,11Z,13E)-3OH(5S,6R,15S)); PA(10:0/20:4(8Z,11Z,14Z,17Z)-2OH(5S,6R)); PA(10:0/20:5(5Z,8Z,10E,14Z,17Z)-OH(12)); PA(10:0/20:5(5Z,8Z,11Z,14Z,16E)-OH(18)); PA(10:0/20:5(5Z,8Z,11Z,14Z,16E)-OH(18R)); PA(10:0/20:5(6E,8Z,11Z,14Z,17Z)-OH(5)); PA(10:0/20:5(7Z,9Z,11E,13E,17Z)-3OH(5,6,15)); PA(10:0/21:0); PA(10:0/22:0); PA(10:0/22:5(4Z,7Z,10Z,13Z,19Z)-O(16,17)); PA(10:0/22:6(4Z,7Z,10Z,12E,16Z,19Z)-OH(14)); PA(10:0/22:6(4Z,7Z,10Z,13E,15E,19Z)-OH(17)); PA(10:0/22:6(4Z,7Z,11E,13Z,15E,19Z)-2OH(10S,17)); PA(10:0/22:6(4Z,8Z,10Z,13Z,16Z,19Z)-OH(7)); PA(10:0/22:6(5Z,7Z,10Z,13Z,16Z,19Z)-OH(4)); PA(10:0/22:6(5Z,8E,10Z,13Z,15E,19Z)-2OH(7S, 17S)); PA(10:0/5-iso PGF2VI); PA(10:0/6 keto-PGF1alpha); PA(10:0/8:0); PA(10:0/a-13:0); PA(10:0/a-15:0); PA(10:0/a-17:0); PA(10:0/a-21:0); PA(10:0/a-25:0); PA(10:0/i-12:0); PA(10:0/i-13:0); PA(10:0/i-14:0); PA(10:0/i-15:0); PA(10:0/i-16:0); PA(10:0/i-17:0); PA(10:0/i-18:0); PA(10:0/i-19:0); PA(10:0/i-20:0); PA(10:0/i-21:0); PA(10:0/i-22:0); PA(10:0/i-24:0); PA(10:0/LTE4); PA(10:0/PGD1); PA(10:0/PGD2); PA(10:0/PGE1); PA(10:0/PGE2); PA(10:0/PGF1alpha); PA(10:0/PGF2alpha); PA(10:0/PGJ2); PA(10:0/TXB2); PA(12:0/18:1(12Z)-2OH(9,10)); PA(12:0/18:1(12Z)-O(9S,10R)); PA(12:0/18:1(9Z)-O(12,13)); PA(12:0/18:2(10E,12Z)+=O(9)); PA(12:0/18:2(9Z,11E)+=O(13)); PA(12:0/18:3(10,12,15)-OH(9)); PA(12:0/18:3(9,11,15)-OH(13)); PA(12:0/20:3(5Z,8Z,11Z)-O(14R,15S)); PA(12:0/20:3(5Z,8Z,14Z)-O(11S,12R)); PA(12:0/20:3(6,8,11)-OH(5)); PA(12:0/20:3(8Z,11Z,14Z)-2OH(5,6)); PA(12:0/20:3(8Z,11Z,14Z)-O(5,6)); PA(12:0/20:4(5E,8Z,12Z,14Z)-OH(11R)); PA(12:0/20:4(5Z,7E,11Z,14Z)-OH(9)); PA(12:0/20:4(5Z,8Z,10E,14Z)-OH(12S)); PA(12:0/20:4(5Z,8Z,11Z,13E)+=O(15)); PA(12:0/20:4(5Z,8Z,11Z,13E)-OH(15S)); PA(12:0/20:4(5Z,8Z,11Z,14Z)-OH(16R)); PA(12:0/20:4(5Z,8Z,11Z,14Z)-OH(17)); PA(12:0/20:4(5Z,8Z,11Z,14Z)-OH(18R)); PA(12:0/20:4(5Z,8Z,11Z,14Z)-OH(19S)); PA(12:0/20:4(5Z,8Z,11Z,14Z)-OH(20))

Protein: Diacylglycerol kinase alpha (gene DGKA, UniProt P23743, HMDBP00233, locus 12q13.3); also called 80 kDa diacylglycerol kinase, DAG kinase alpha, DGK-alpha, Diglyceride kinase alpha (part 2 of 13)